Cell Envelope Biosynthesis in an organism or community that the file does not name
Subsystem of YK0001 (franciscozorrilla/melanie_screen_GEMs), a genome-scale metabolic model of an organism or community that the file does not name. It holds 114 reactions and 37 genes.
The model file names no subsystems; reactions are grouped by the subsystem or pathway that their identifiers have in BiGG, VMH, KEGG or MetaCyc, so a group may be only a fragment of its pathway.

- Acetoacetyl-ACP + H+ + NADPH <=> (3R)-3-Hydroxyacyl-[acyl-carrier protein] + NADP+ in the cytosol. 3-oxoacyl-[acyl-carrier-protein] reductase (n-C4:0) (EC 1.1.1.100), encoded by NZ_CP059048_1_103 or NZ_CP059048_1_1808 or NZ_CP059048_1_696 or NZ_CP059048_1_715.
- (3R)-3-Hydroxyacyl-[acyl-carrier protein] => But-2-enoyl-[acyl-carrier protein] + H2O in the cytosol. 3-hydroxyacyl-[acyl-carrier-protein] dehydratase (n-C4:0) (EC 4.2.1.58), encoded by NZ_CP059048_1_444.
- But-2-enoyl-[acyl-carrier protein] + H+ + NADH => Butyryl-ACP (n-C4:0ACP) + NAD+ in the cytosol. Enoyl-[acyl-carrier-protein] reductase (NADH) (n-C4:0) (EC 2.3.1.-), encoded by NZ_CP059048_1_1809 or NZ_CP059048_1_445.
- Butyryl-ACP (n-C4:0ACP) + H+ + Malonyl-[acyl-carrier protein] => 3-Oxohexanoyl-[acyl-carrier protein] + Acyl carrier protein + CO2 in the cytosol. 3-oxoacyl-[acyl-carrier-protein] synthase (n-C6:0) (EC 2.3.1.86), encoded by NZ_CP059048_1_697.
- 3-Oxohexanoyl-[acyl-carrier protein] + H+ + NADPH <=> (R)-3-Hydroxyhexanoyl-[acyl-carrier protein] + NADP+ in the cytosol. 3-oxoacyl-[acyl-carrier-protein] reductase (n-C6:0) (EC 2.3.1.86), encoded by NZ_CP059048_1_103 or NZ_CP059048_1_1808 or NZ_CP059048_1_696 or NZ_CP059048_1_715.
- (R)-3-Hydroxyhexanoyl-[acyl-carrier protein] => H2O + Trans-Hex-2-enoyl-[acyl-carrier protein] in the cytosol. 3-hydroxyacyl-[acyl-carrier-protein] dehydratase (n-C6:0) (EC 4.2.1.59), encoded by NZ_CP059048_1_444.
- H+ + NADH + Trans-Hex-2-enoyl-[acyl-carrier protein] => Hexanoyl-ACP (n-C6:0ACP) + NAD+ in the cytosol. Enoyl-[acyl-carrier-protein] reductase (NADH) (n-C6:0) (EC 2.3.1.-), encoded by NZ_CP059048_1_1809 or NZ_CP059048_1_445.
- H+ + Hexanoyl-ACP (n-C6:0ACP) + Malonyl-[acyl-carrier protein] => 3-Oxooctanoyl-[acyl-carrier protein] + Acyl carrier protein + CO2 in the cytosol. 3-oxoacyl-[acyl-carrier-protein] synthase (n-C8:0) (EC 2.3.1.86), encoded by NZ_CP059048_1_697.
- 3-Oxooctanoyl-[acyl-carrier protein] + H+ + NADPH <=> (R)-3-Hydroxyoctanoyl-[acyl-carrier protein] + NADP+ in the cytosol. 3-oxoacyl-[acyl-carrier-protein] reductase (n-C8:0) (EC 2.3.1.86), encoded by NZ_CP059048_1_103 or NZ_CP059048_1_1808 or NZ_CP059048_1_696 or NZ_CP059048_1_715.
- (R)-3-Hydroxyoctanoyl-[acyl-carrier protein] => H2O + Trans-Oct-2-enoyl-[acyl-carrier protein] in the cytosol. 3-hydroxyacyl-[acyl-carrier-protein] dehydratase (n-C8:0) (EC 4.2.1.59), encoded by NZ_CP059048_1_444.
- H+ + NADH + Trans-Oct-2-enoyl-[acyl-carrier protein] => NAD+ + Octanoyl-ACP (n-C8:0ACP) in the cytosol. Enoyl-[acyl-carrier-protein] reductase (NADH) (n-C8:0) (EC 2.3.1.-), encoded by NZ_CP059048_1_1809 or NZ_CP059048_1_445.
- H+ + Malonyl-[acyl-carrier protein] + Octanoyl-ACP (n-C8:0ACP) => 3-Oxodecanoyl-[acyl-carrier protein] + Acyl carrier protein + CO2 in the cytosol. 3-oxoacyl-[acyl-carrier-protein] synthase (n-C10:0) (EC 2.3.1.86), encoded by NZ_CP059048_1_697.
- 3-Oxodecanoyl-[acyl-carrier protein] + H+ + NADPH <=> (R)-3-Hydroxydecanoyl-[acyl-carrier protein] + NADP+ in the cytosol. 3-oxoacyl-[acyl-carrier-protein] reductase (n-C10:0) (EC 2.3.1.86), encoded by NZ_CP059048_1_103 or NZ_CP059048_1_1808 or NZ_CP059048_1_696 or NZ_CP059048_1_715.
- (R)-3-Hydroxydecanoyl-[acyl-carrier protein] => H2O + Trans-Dec-2-enoyl-[acyl-carrier protein] in the cytosol. 3-hydroxyacyl-[acyl-carrier-protein] dehydratase (n-C10:0) (EC 4.2.1.59), encoded by NZ_CP059048_1_444.
- H+ + NADH + Trans-Dec-2-enoyl-[acyl-carrier protein] => Decanoyl-ACP (n-C10:0ACP) + NAD+ in the cytosol. Enoyl-[acyl-carrier-protein] reductase (NADH) (n-C10:0) (EC 2.3.1.-), encoded by NZ_CP059048_1_1809 or NZ_CP059048_1_445.
- Decanoyl-ACP (n-C10:0ACP) + H+ + Malonyl-[acyl-carrier protein] => 3-Oxododecanoyl-[acyl-carrier protein] + Acyl carrier protein + CO2 in the cytosol. 3-oxoacyl-[acyl-carrier-protein] synthase (n-C12:0) (EC 2.3.1.86), encoded by NZ_CP059048_1_697.
- 3-Oxododecanoyl-[acyl-carrier protein] + H+ + NADPH <=> (R)-3-Hydroxydodecanoyl-[acyl-carrier protein] + NADP+ in the cytosol. 3-oxoacyl-[acyl-carrier-protein] reductase (n-C12:0) (EC 2.3.1.86), encoded by NZ_CP059048_1_103 or NZ_CP059048_1_1808 or NZ_CP059048_1_696 or NZ_CP059048_1_715.
- (R)-3-Hydroxydodecanoyl-[acyl-carrier protein] => H2O + Trans-Dodec-2-enoyl-[acyl-carrier protein] in the cytosol. 3-hydroxyacyl-[acyl-carrier-protein] dehydratase (n-C12:0) (EC 4.2.1.59), encoded by NZ_CP059048_1_444.
- H+ + NADH + Trans-Dodec-2-enoyl-[acyl-carrier protein] => Dodecanoyl-ACP (n-C12:0ACP) + NAD+ in the cytosol. Enoyl-[acyl-carrier-protein] reductase (NADH) (n-C12:0) (EC 2.3.1.-), encoded by NZ_CP059048_1_1809 or NZ_CP059048_1_445.
- Dodecanoyl-ACP (n-C12:0ACP) + H+ + Malonyl-[acyl-carrier protein] => 3-Oxotetradecanoyl-[acyl-carrier protein] + Acyl carrier protein + CO2 in the cytosol. 3-oxoacyl-[acyl-carrier-protein] synthase (n-C14:0) (EC 2.3.1.86), encoded by NZ_CP059048_1_697.
- 3-Oxotetradecanoyl-[acyl-carrier protein] + H+ + NADPH <=> (R)-3-Hydroxytetradecanoyl-[acyl-carrier protein] + NADP+ in the cytosol. 3-oxoacyl-[acyl-carrier-protein] reductase (n-C14:0) (EC 2.3.1.86), encoded by NZ_CP059048_1_103 or NZ_CP059048_1_1808 or NZ_CP059048_1_696 or NZ_CP059048_1_715.
- (R)-3-Hydroxytetradecanoyl-[acyl-carrier protein] => H2O + Trans-Tetradec-2-enoyl-[acyl-carrier protein] in the cytosol. 3-hydroxyacyl-[acyl-carrier-protein] dehydratase (n-C14:0) (EC 4.2.1.59), encoded by NZ_CP059048_1_444.
- H+ + NADH + Trans-Tetradec-2-enoyl-[acyl-carrier protein] => Myristoyl-ACP (n-C14:0ACP) + NAD+ in the cytosol. Enoyl-[acyl-carrier-protein] reductase (NADH) (n-C14:0) (EC 2.3.1.-), encoded by NZ_CP059048_1_1809 or NZ_CP059048_1_445.
- H+ + Malonyl-[acyl-carrier protein] + Myristoyl-ACP (n-C14:0ACP) => 3-Oxohexadecanoyl-[acyl-carrier protein] + Acyl carrier protein + CO2 in the cytosol. 3-oxoacyl-[acyl-carrier-protein] synthase (n-C16:0) (EC 2.3.1.86), encoded by NZ_CP059048_1_697.
- 3-Oxohexadecanoyl-[acyl-carrier protein] + H+ + NADPH <=> R-3-hydroxypalmitoyl-[acyl-carrier protein] + NADP+ in the cytosol. 3-oxoacyl-[acyl-carrier-protein] reductase (n-C16:0) (EC 2.3.1.86), encoded by NZ_CP059048_1_103 or NZ_CP059048_1_1808 or NZ_CP059048_1_696 or NZ_CP059048_1_715.
- R-3-hydroxypalmitoyl-[acyl-carrier protein] => H2O + Trans-Hexadec-2-enoyl-[acyl-carrier protein] in the cytosol. 3-hydroxyacyl-[acyl-carrier-protein] dehydratase (n-C16:0) (EC 4.2.1.59), encoded by NZ_CP059048_1_444.
- H+ + NADH + Trans-Hexadec-2-enoyl-[acyl-carrier protein] => NAD+ + Palmitoyl-ACP (n-C16:0ACP) in the cytosol. Enoyl-[acyl-carrier-protein] reductase (NADH) (n-C16:0) (EC 1.3.1.9), encoded by NZ_CP059048_1_1809 or NZ_CP059048_1_445.
- H+ + Malonyl-[acyl-carrier protein] + Palmitoyl-ACP (n-C16:0ACP) => 3-Oxooctadecanoyl-[acyl-carrier protein] + Acyl carrier protein + CO2 in the cytosol. 3-oxoacyl-[acyl-carrier-protein] synthase (n-C18:0) (EC 2.3.1.41), encoded by NZ_CP059048_1_697.
- 3-Oxooctadecanoyl-[acyl-carrier protein] + H+ + NADPH <=> (R)-3-Hydroxyoctadecanoyl-[acyl-carrier protein] + NADP+ in the cytosol. 3-oxoacyl-[acyl-carrier-protein] reductase (n-C18:0) (EC 1.1.1.100), encoded by NZ_CP059048_1_103 or NZ_CP059048_1_1808 or NZ_CP059048_1_696 or NZ_CP059048_1_715.
- (R)-3-Hydroxyoctadecanoyl-[acyl-carrier protein] => H2O + Trans-octadec-2-enoyl-[acyl-carrier protein] in the cytosol. 3-hydroxyacyl-[acyl-carrier-protein] dehydratase (n-C18:0) (EC 4.2.1.61), encoded by NZ_CP059048_1_444.
- H+ + NADH + Trans-octadec-2-enoyl-[acyl-carrier protein] => NAD+ + Octadecanoyl-ACP (n-C18:0ACP) in the cytosol. Enoyl-[acyl-carrier-protein] reductase (NADH) (n-C18:0) (EC 1.3.1.9), encoded by NZ_CP059048_1_1809 or NZ_CP059048_1_445.
- H+ + NADPH + Trans-octadec-2-enoyl-[acyl-carrier protein] => NADP+ + Octadecanoyl-ACP (n-C18:0ACP) in the cytosol. Enoyl-[acyl-carrier-protein] reductase (NADPH) (n-C18:0) (EC 1.3.1.10), encoded by NZ_CP059048_1_445.
- Acyl carrier protein + ATP + Tetradecanoate (n-C14:0) => AMP + Myristoyl-ACP (n-C14:0ACP) + Diphosphate in the cytosol. Acyl-[acyl-carrier-protein] synthetase (n-C14:0) (EC 6.2.1.20), no gene assigned.
- Acyl carrier protein + ATP + Tetradecenoate (n-C14:1) => AMP + Diphosphate + Cis-tetradec-7-enoyl-[acyl-carrier protein] (n-C14:1) in the cytosol. Acyl-[acyl-carrier-protein] synthetase  (n-C14:1) (EC 6.2.1.20), no gene assigned.
- H+ + Malonyl-[acyl-carrier protein] + Cis-tetradec-7-enoyl-[acyl-carrier protein] (n-C14:1) => 3-oxo-cis-palm-9-eoyl-[acyl-carrier protein] + Acyl carrier protein + CO2 in the cytosol. 3-oxoacyl-[acyl-carrier-protein] synthase (n-C16:1) (EC 2.3.1.41), encoded by NZ_CP059048_1_697.
- 3-oxo-cis-palm-9-eoyl-[acyl-carrier protein] + H+ + NADPH => (R)-3-hydroxy-cis-palm-9-eoyl-[acyl-carrier protein] + NADP+ in the cytosol. 3-oxoacyl-[acyl-carrier-protein] reductase (n-C16:1) (EC 1.1.1.100), encoded by NZ_CP059048_1_103 or NZ_CP059048_1_1808 or NZ_CP059048_1_696 or NZ_CP059048_1_715.
- (R)-3-hydroxy-cis-palm-9-eoyl-[acyl-carrier protein] => H2O + Trans-3-cis-9-palmitoleoyl-[acyl-carrier protein] in the cytosol. 3-hydroxyacyl-[acyl-carrier-protein] dehydratase (n-C16:1) (EC 4.2.1.61), encoded by NZ_CP059048_1_444.
- H+ + NADH + Trans-3-cis-9-palmitoleoyl-[acyl-carrier protein] => Cis-hexadec-9-enoyl-[acyl-carrier protein] (n-C16:1) + NAD+ in the cytosol. Enoyl-[acyl-carrier-protein] reductase (NADH) (n-C16:1) (EC 1.3.1.9), encoded by NZ_CP059048_1_1809 or NZ_CP059048_1_445.
- H+ + Cis-hexadec-9-enoyl-[acyl-carrier protein] (n-C16:1) + Malonyl-[acyl-carrier protein] => 3-oxo-cis-vacc-11-enoyl-[acyl-carrier protein] + Acyl carrier protein + CO2 in the cytosol. 3-oxoacyl-[acyl-carrier-protein] synthase (n-C18:1) (EC 2.3.1.179), encoded by NZ_CP059048_1_697.
- 3-oxo-cis-vacc-11-enoyl-[acyl-carrier protein] + H+ + NADPH => (R)-3-hydroxy-cis-vacc-11-enoyl-[acyl-carrier protein] + NADP+ in the cytosol. 3-oxoacyl-[acyl-carrier-protein] reductase (n-C18:1) (EC 1.1.1.100), encoded by NZ_CP059048_1_103 or NZ_CP059048_1_1808 or NZ_CP059048_1_696 or NZ_CP059048_1_715.
- (R)-3-hydroxy-cis-vacc-11-enoyl-[acyl-carrier protein] => H2O + Trans-3-cis-11-vacceoyl-[acyl-carrier protein] in the cytosol. 3-hydroxyacyl-[acyl-carrier-protein] dehydratase (n-C18:1) (EC 4.2.1.61), encoded by NZ_CP059048_1_444.
- H+ + NADH + Trans-3-cis-11-vacceoyl-[acyl-carrier protein] => NAD+ + Cis-octadec-11-enoyl-[acyl-carrier protein] (n-C18:1) in the cytosol. Enoyl-[acyl-carrier-protein] reductase (NADH) (n-C18:1) (EC 1.3.1.9), encoded by NZ_CP059048_1_1809 or NZ_CP059048_1_445.
- H+ + NADPH + Trans-3-cis-11-vacceoyl-[acyl-carrier protein] => NADP+ + Cis-octadec-11-enoyl-[acyl-carrier protein] (n-C18:1) in the cytosol. Enoyl-[acyl-carrier-protein] reductase (NADPH) (n-C18:1) (EC 1.3.1.10), encoded by NZ_CP059048_1_445.
- Acyl carrier protein + ATP + Hexadecanoate (n-C16:0) => AMP + Palmitoyl-ACP (n-C16:0ACP) + Diphosphate in the cytosol. Acyl-[acyl-carrier-protein] synthetase  (n-C16:0) (EC 6.2.1.20), no gene assigned.
- Acyl carrier protein + ATP + Octadecanoate (n-C18:0) => AMP + Octadecanoyl-ACP (n-C18:0ACP) + Diphosphate in the cytosol. Acyl-[acyl-carrier-protein] synthetase  (n-C18:0) (EC 6.2.1.20), no gene assigned.
- Acyl carrier protein + ATP + Dodecanoate (n-C12:0) => AMP + Dodecanoyl-ACP (n-C12:0ACP) + Diphosphate in the cytosol. Acyl-[acyl-carrier-protein] synthetase  (n-C12:0) (EC 6.2.1.), no gene assigned.
- H+ + NADPH + Trans-3-cis-9-palmitoleoyl-[acyl-carrier protein] => Cis-hexadec-9-enoyl-[acyl-carrier protein] (n-C16:1) + NADP+ in the cytosol. Enoyl-[acyl-carrier-protein] reductase (NADPH) (n-C16:1) (EC 1.3.1.10), encoded by NZ_CP059048_1_445.
- H+ + NADPH + Trans-Hexadec-2-enoyl-[acyl-carrier protein] => NADP+ + Palmitoyl-ACP (n-C16:0ACP) in the cytosol. Enoyl-[acyl-carrier-protein] reductase (NADPH) (n-C16:0) (EC 1.3.1.10), encoded by NZ_CP059048_1_445.
- H+ + NADPH + Trans-Tetradec-2-enoyl-[acyl-carrier protein] => Myristoyl-ACP (n-C14:0ACP) + NADP+ in the cytosol. Enoyl-[acyl-carrier-protein] reductase (NADPH) (n-C14:0) (EC 2.3.1.86), encoded by NZ_CP059048_1_445.
- H+ + NADPH + Trans-Dodec-2-enoyl-[acyl-carrier protein] => Dodecanoyl-ACP (n-C12:0ACP) + NADP+ in the cytosol. Enoyl-[acyl-carrier-protein] reductase (NADPH) (n-C12:0) (EC 2.3.1.86), encoded by NZ_CP059048_1_445.
- H+ + NADPH + Trans-Dec-2-enoyl-[acyl-carrier protein] => Decanoyl-ACP (n-C10:0ACP) + NADP+ in the cytosol. Enoyl-[acyl-carrier-protein] reductase (NADPH) (n-C10:0) (EC 2.3.1.86), encoded by NZ_CP059048_1_445.
- Trans-Dec-2-enoyl-[acyl-carrier protein] <=> Cis-dec-3-enoyl-[acyl-carrier protein] (n-C10:1) in the cytosol. Trans-2-decenoyl-ACP isomerase, no gene assigned.
- Cis-dec-3-enoyl-[acyl-carrier protein] (n-C10:1) + H+ + Malonyl-[acyl-carrier protein] => 3-oxo-cis-dodec-5-enoyl-[acyl-carrier protein] + Acyl carrier protein + CO2 in the cytosol. 3-oxoacyl-[acyl-carrier-protein] synthase (n-C12:1) (EC 2.3.1.41), encoded by NZ_CP059048_1_697.
- 3-oxo-cis-dodec-5-enoyl-[acyl-carrier protein] + H+ + NADPH => (R)-3-hydroxy-cis-dodec-5-enoyl-[acyl-carrier protein] + NADP+ in the cytosol. 3-oxoacyl-[acyl-carrier-protein] reductase (n-C12:1) (EC 1.1.1.100), encoded by NZ_CP059048_1_103 or NZ_CP059048_1_1808 or NZ_CP059048_1_696 or NZ_CP059048_1_715.
- (R)-3-hydroxy-cis-dodec-5-enoyl-[acyl-carrier protein] => H2O + Trans-3-cis-5-dodecenoyl-[acyl-carrier protein] in the cytosol. 3-hydroxyacyl-[acyl-carrier-protein] dehydratase (n-C12:1) (EC 4.2.1.61), encoded by NZ_CP059048_1_444.
- H+ + NADH + Trans-3-cis-5-dodecenoyl-[acyl-carrier protein] => Cis-dodec-5-enoyl-[acyl-carrier protein] (n-C12:1) + NAD+ in the cytosol. Enoyl-[acyl-carrier-protein] reductase (NADH) (n-C12:1) (EC 1.3.1.9), encoded by NZ_CP059048_1_1809 or NZ_CP059048_1_445.
- Cis-dodec-5-enoyl-[acyl-carrier protein] (n-C12:1) + H+ + Malonyl-[acyl-carrier protein] => 3-oxo-cis-myristol-7-eoyl-[acyl-carrier protein] + Acyl carrier protein + CO2 in the cytosol. 3-oxoacyl-[acyl-carrier-protein] synthase (n-C14:1) (EC 2.3.1.41), encoded by NZ_CP059048_1_697.
- 3-oxo-cis-myristol-7-eoyl-[acyl-carrier protein] + H+ + NADPH => (R)-3-hydroxy-cis-myristol-7-eoyl-[acyl-carrier protein] + NADP+ in the cytosol. 3-oxoacyl-[acyl-carrier-protein] reductase (n-C14:1) (EC 1.1.1.100), encoded by NZ_CP059048_1_103 or NZ_CP059048_1_1808 or NZ_CP059048_1_696 or NZ_CP059048_1_715.
- (R)-3-hydroxy-cis-myristol-7-eoyl-[acyl-carrier protein] => H2O + Trans-3-cis-7-myristoleoyl-[acyl-carrier protein] in the cytosol. 3-hydroxyacyl-[acyl-carrier-protein] dehydratase (n-C14:1) (EC 4.2.1.61), encoded by NZ_CP059048_1_444.
- H+ + NADH + Trans-3-cis-7-myristoleoyl-[acyl-carrier protein] => NAD+ + Cis-tetradec-7-enoyl-[acyl-carrier protein] (n-C14:1) in the cytosol. Enoyl-[acyl-carrier-protein] reductase (NADH) (n-C14:1) (EC 1.3.1.9), encoded by NZ_CP059048_1_1809 or NZ_CP059048_1_445.
- H+ + NADPH + Trans-3-cis-7-myristoleoyl-[acyl-carrier protein] => NADP+ + Cis-tetradec-7-enoyl-[acyl-carrier protein] (n-C14:1) in the cytosol. Enoyl-[acyl-carrier-protein] reductase (NADPH) (n-C14:1) (EC 1.3.1.10), encoded by NZ_CP059048_1_445.
- H+ + NADPH + Trans-3-cis-5-dodecenoyl-[acyl-carrier protein] => Cis-dodec-5-enoyl-[acyl-carrier protein] (n-C12:1) + NADP+ in the cytosol. Enoyl-[acyl-carrier-protein] reductase (NADPH) (n-C12:1) (EC 1.3.1.10), encoded by NZ_CP059048_1_445.
- H2O + Octanoyl-ACP (n-C8:0ACP) => Acyl carrier protein + H+ + Octanoate (n-C8:0) in the cytosol. Fatty-acyl-ACP hydrolase (EC 3.1.2.21), no gene assigned.
- H+ + NADPH + Trans-Oct-2-enoyl-[acyl-carrier protein] => NADP+ + Octanoyl-ACP (n-C8:0ACP) in the cytosol. Enoyl-[acyl-carrier-protein] reductase (NADPH) (n-C8:0) (EC 2.3.1.86), encoded by NZ_CP059048_1_445.
- H+ + NADPH + Trans-Hex-2-enoyl-[acyl-carrier protein] => Hexanoyl-ACP (n-C6:0ACP) + NADP+ in the cytosol. Enoyl-[acyl-carrier-protein] reductase (NADPH) (n-C6:0) (EC 2.3.1.86), encoded by NZ_CP059048_1_445.
- But-2-enoyl-[acyl-carrier protein] + H+ + NADPH => Butyryl-ACP (n-C4:0ACP) + NADP+ in the cytosol. Enoyl-[acyl-carrier-protein] reductase (NADPH) (n-C4:0) (EC 2.3.1.86), encoded by NZ_CP059048_1_445.
- 2 D-Alanine + ATP <=> ADP + D-Alanyl-D-alanine + H+ + Phosphate in the cytosol. D-alanine-D-alanine ligase (reversible) (EC 6.3.2.4), encoded by NZ_CP059048_1_299.
- D-Alanyl-D-alanine + ATP + UDP-N-acetylmuramoyl-L-alanyl-D-gamma-glutamyl-meso-2,6-diaminopimelate => ADP + H+ + Phosphate + UDP-N-acetylmuramoyl-L-alanyl-D-glutamyl-meso-2,6-diaminopimeloyl-D-alanyl-D-alanine in the cytosol. UDP-N-acetylmuramoyl-L-alanyl-D-glutamyl-meso-2,6-diaminopimeloyl-D-alanyl-D-alanine synthetase (EC 6.3.2.10), encoded by NZ_CP059048_1_300.
- Undecaprenyl phosphate + UDP-N-acetylmuramoyl-L-alanyl-D-glutamyl-meso-2,6-diaminopimeloyl-D-alanyl-D-alanine => Undecaprenyl-diphospho-N-acetylmuramoyl-L-alanyl-D-glutamyl-meso-2,6-diaminopimeloyl-D-alanyl-D-alanine + UMP in the cytosol. Phospho-N-acetylmuramoyl-pentapeptide-transferase (meso-2,6-diaminopimelate) (EC 2.7.8.13), encoded by NZ_CP059048_1_806.
- UDP-N-acetyl-D-glucosamine + Undecaprenyl-diphospho-N-acetylmuramoyl-L-alanyl-D-glutamyl-meso-2,6-diaminopimeloyl-D-alanyl-D-alanine => H+ + Undecaprenyl-diphospho-N-acetylmuramoyl-(N-acetylglucosamine)-L-ala-D-glu-meso-2,6-diaminopimeloyl-D-ala-D-ala + UDP in the cytosol. UDP-N-acetylglucosamine-N-acetylmuramyl-(pentapeptide)pyrophosphoryl-undecaprenol N-acetylglucosamine transferase (EC 2.4.1.227), encoded by NZ_CP059048_1_1529.
- Undecaprenyl-diphospho-N-acetylmuramoyl-(N-acetylglucosamine)-L-ala-D-glu-meso-2,6-diaminopimeloyl-D-ala-D-ala [cytosol] <=> Undecaprenyl-diphospho-N-acetylmuramoyl-(N-acetylglucosamine)-L-ala-D-glu-meso-2,6-diaminopimeloyl-D-ala-D-ala [extracellular space]. PBP substrate translocator, no gene assigned.
- Two linked disacharide pentapeptide murein units (uncrosslinked, middle of chain) + Undecaprenyl-diphospho-N-acetylmuramoyl-(N-acetylglucosamine)-L-ala-D-glu-meso-2,6-diaminopimeloyl-D-ala-D-ala => H+ + Three linked disacharide pentapeptide murein units (uncrosslinked, middle of chain) + Undecaprenyl diphosphate in the extracellular space. Murein polymerizing transglycosylase 2 (three linked units), encoded by NZ_CP059048_1_2150.
- Three linked disacharide pentapeptide murein units (uncrosslinked, middle of chain) => 2 D-Alanine + Three disacharide linked murein units (pentapeptide crosslinked tetrapeptide (A2pm->D-ala) tetrapeptide corsslinked tetrapeptide (A2pm->D-ala)) (middle of chain) in the extracellular space. Murein crosslinking transpeptidase 1A:(A2pm->D-ala) (periplasm), encoded by NZ_CP059048_1_2150.
- H2O + Three disacharide linked murein units (pentapeptide crosslinked tetrapeptide (A2pm->D-ala) tetrapeptide corsslinked tetrapeptide (A2pm->D-ala)) (middle of chain) => D-Alanine + Three disacharide linked murein units (tetrapeptide crosslinked tetrapeptide (A2pm->D-ala) & tetrapeptide corsslinked tetrapeptide (A2pm->D-ala)) (middle of chain) in the extracellular space. Murein D,D-carboxypeptidase (murein5px4px4p) (periplasm) (EC 3.4.16.4), encoded by NZ_CP059048_1_2297.
- H2O + Undecaprenyl diphosphate => H+ + Phosphate + Undecaprenyl phosphate in the extracellular space. Undecaprenyl-diphosphatase (periplasm), encoded by NZ_CP059048_1_2229.
- 2 Undecaprenyl-diphospho-N-acetylmuramoyl-(N-acetylglucosamine)-L-ala-D-glu-meso-2,6-diaminopimeloyl-D-ala-D-ala => 2 H+ + Two linked disacharide pentapeptide murein units (uncrosslinked, middle of chain) + 2 Undecaprenyl diphosphate in the extracellular space. Murein polymerizing transglycosylase, encoded by NZ_CP059048_1_2150.
- Two linked disacharide pentapeptide murein units (uncrosslinked, middle of chain) => D-Alanine + Two disacharide linked murein units, pentapeptide crosslinked tetrapeptide (A2pm->D-ala) (middle of chain) in the extracellular space. Murein crosslinking transpeptidase 1A:(A2pm->D-ala) (periplasm), encoded by NZ_CP059048_1_2150.
- H2O + Two disacharide linked murein units, pentapeptide crosslinked tetrapeptide (A2pm->D-ala) (middle of chain) => D-Alanine + Two disacharide linked murein units, tetrapeptide corsslinked tetrapeptide (A2pm->D-ala) (middle of chain) in the extracellular space. Murein D,D-carboxypeptidase (murein5px4p) (periplasm) (EC 3.4.16.4), encoded by NZ_CP059048_1_2297.
- Two linked disacharide pentapeptide murein units (uncrosslinked, middle of chain) => D-Alanyl-D-alanine + Two disacharide linked murein units, pentapeptide corsslinked tripeptide (A2pm->A2pm) (middle of chain) in the extracellular space. Murein crosslinking transpeptidase 1B:(A2pm->A2pm) (periplasm), encoded by NZ_CP059048_1_2150.
- H2O + Two linked disacharide pentapeptide murein units (uncrosslinked, middle of chain) => D-Alanine + Two linked disacharide pentapeptide and tetrapeptide murein units (uncrosslinked, middle of chain) in the extracellular space. Murein D,D-carboxypeptidase (murein5p5p) (periplasm) (EC 3.4.16.4), encoded by NZ_CP059048_1_2297.
- H2O + Two linked disacharide pentapeptide and tetrapeptide murein units (uncrosslinked, middle of chain) => D-Alanine + Two linked disacharide tetrapeptide murein units (uncrosslinked, middle of chain) in the extracellular space. Murein D,D-carboxypeptidase (murein5p4p) (periplasm) (EC 3.4.16.4), encoded by NZ_CP059048_1_2297.
- H2O + Tetradecanoyl-CoA (n-C14:0CoA) => CoA + H+ + Tetradecanoate (n-C14:0) in the cytosol. Fatty-acid-CoA thioesterase (tetradecanoate) (EC 3.1.2.2), no gene assigned.
- H2O + Palmitoyl-CoA (n-C16:0CoA) => CoA + H+ + Hexadecanoate (n-C16:0) in the cytosol. Fatty-acid-CoA thioesterase (hexadecanoate) (EC 3.1.2.22), no gene assigned.
- H2O + Octadecenoyl-CoA (n-C18:1CoA) => CoA + H+ + Octadecenoate (n-C18:1) in the cytosol. Fatty-acid-CoA thioesterase (octadecenoate), no gene assigned.
- ATP [cytosol] + CoA [cytosol] + H+ [periplasm] + Tetradecenoate (n-C14:1) [periplasm] => AMP [cytosol] + H+ [cytosol] + Diphosphate [cytosol] + Tetradecenoyl-CoA (n-C14:1CoA) [cytosol]. Fatty-acid-CoA ligase (tetradecenoate transport via vectoral Co-A coupling), no gene assigned.
- H2O + Tetradecenoyl-CoA (n-C14:1CoA) => CoA + H+ + Tetradecenoate (n-C14:1) in the cytosol. Fatty-acid-CoA thioesterase (tetradecenoate), no gene assigned.
- ATP [cytosol] + CoA [cytosol] + H+ [periplasm] + Hexadecenoate (n-C16:1) [periplasm] => AMP [cytosol] + H+ [cytosol] + Hexadecenoyl-CoA (n-C16:1CoA) [cytosol] + Diphosphate [cytosol]. Fatty-acid-CoA ligase (hexadecenoate transport via vectoral Co-A coupling), no gene assigned.
- H2O + Hexadecenoyl-CoA (n-C16:1CoA) => CoA + H+ + Hexadecenoate (n-C16:1) in the cytosol. Fatty-acid-CoA thioesterase (hexadecenoate), no gene assigned.
- Acetyl-CoA + D-Glucosamine 1-phosphate => N-Acetyl-D-glucosamine 1-phosphate + CoA + H+ in the cytosol. Glucosamine-1-phosphate N-acetyltransferase (EC 2.3.1.157), encoded by NZ_CP059048_1_1911.
- N-Acetyl-D-glucosamine 1-phosphate + H+ + UTP => Diphosphate + UDP-N-acetyl-D-glucosamine in the cytosol. UDP-N-acetylglucosamine diphosphorylase (EC 2.7.7.23), encoded by NZ_CP059048_1_1911.
- Phosphoenolpyruvate + UDP-N-acetyl-D-glucosamine => Phosphate + UDP-N-acetyl-3-O-(1-carboxyvinyl)-D-glucosamine in the cytosol. UDP-N-acetylglucosamine 1-carboxyvinyltransferase (EC 2.5.1.7), encoded by NZ_CP059048_1_267 or NZ_CP059048_1_428.
- H+ + NADPH + UDP-N-acetyl-3-O-(1-carboxyvinyl)-D-glucosamine => NADP+ + UDP-N-acetylmuramate in the cytosol. UDP-N-acetylenolpyruvoylglucosamine reductase (EC 1.3.1.98), encoded by NZ_CP059048_1_1063.
- L-Alanine + ATP + UDP-N-acetylmuramate => ADP + H+ + Phosphate + UDP-N-acetylmuramoyl-L-alanine in the cytosol. UDP-N-acetylmuramoyl-L-alanine synthetase (EC 6.3.2.8), encoded by NZ_CP059048_1_2090.
- ATP + D-Glutamate + UDP-N-acetylmuramoyl-L-alanine => ADP + H+ + Phosphate + UDP-N-acetylmuramoyl-L-alanyl-D-glutamate in the cytosol. UDP-N-acetylmuramoyl-L-alanyl-D-glutamate synthetase (EC 6.3.2.9), encoded by NZ_CP059048_1_1530.
- Meso-2,6-Diaminoheptanedioate + ATP + UDP-N-acetylmuramoyl-L-alanyl-D-glutamate => ADP + H+ + Phosphate + UDP-N-acetylmuramoyl-L-alanyl-D-gamma-glutamyl-meso-2,6-diaminopimelate in the cytosol. UDP-N-acetylmuramoyl-L-alanyl-D-glutamyl-meso-2,6-diaminopimelate synthetase (EC 6.3.2.13), encoded by NZ_CP059048_1_1007 or NZ_CP059048_1_1828.
- CTP + D-Glucose 1-phosphate + H+ <=> Diphosphate + CDP-glucose in the cytosol. Alpha-D-glucose cytidylyltransferase (EC 2.7.7.33), no gene assigned.
- CDP-glucose => H2O + CDP-4-dehydro-6-deoxy-D-glucose in the cytosol. CDP glucose 4 6 dehydratase (EC 4.2.1.45), no gene assigned.
- H+ + NADH + CDP-4-dehydro-6-deoxy-D-glucose => H2O + NAD+ + CDP-4-dehydro-3-6-dideoxy-D-glucose in the cytosol. CDP 4 dehydro 6 deoxyglucose reductase, no gene assigned.
- H+ + NADH + CDP-4-dehydro-3-6-dideoxy-D-glucose => NAD+ + CDP-abequose in the cytosol. CDP abequose synthase, no gene assigned.
- DTTP + D-Glucose 1-phosphate + H+ => DTDPglucose + Diphosphate in the cytosol. Glucose-1-phosphate thymidylyltransferase (EC 2.7.7.24), encoded by NZ_CP059048_1_151 or NZ_CP059048_1_159.
- DTDPglucose => DTDP-4-dehydro-6-deoxy-D-glucose + H2O in the cytosol. DTDPglucose 4,6-dehydratase (EC 4.2.1.46), encoded by NZ_CP059048_1_155 or NZ_CP059048_1_160.
- DTDP-4-dehydro-6-deoxy-D-glucose => DTDP-4-dehydro-6-deoxy-L-mannose in the cytosol. DTDP-4-dehydrorhamnose 3,5-epimerase (EC 5.1.3.13), encoded by NZ_CP059048_1_153.
- DTDP-4-dehydro-6-deoxy-L-mannose + H+ + NADPH => DTDP-L-rhamnose + NADP+ in the cytosol. DTDP-4-dehydrorhamnose reductase (EC 1.1.1.133), encoded by NZ_CP059048_1_156.
- D-Glucose 1-phosphate + H+ + UTP => Diphosphate + UDPglucose in the cytosol. UTP-glucose-1-phosphate uridylyltransferase (irreversible) (EC 2.7.7.9), encoded by NZ_CP059048_1_1338.
- H2O + 2 NAD+ + UDPglucose => 3 H+ + 2 NADH + UDP-D-glucuronate in the cytosol. UDPglucose 6-dehydrogenase (EC 1.1.1.22), encoded by NZ_CP059048_1_167.
- D-Fructose 6-phosphate + L-Glutamine => D-Glucosamine 6-phosphate + L-Glutamate in the cytosol. Glutamine-fructose-6-phosphate transaminase (EC 2.6.1.16), encoded by NZ_CP059048_1_950.
- D-Glucosamine 1-phosphate <=> D-Glucosamine 6-phosphate in the cytosol. Phosphoglucosamine mutase (EC 5.4.2.10), encoded by NZ_CP059048_1_379.
- D-Glutamate <=> L-Glutamate in the cytosol. Glutamate racemase (EC 5.1.1.3), encoded by NZ_CP059048_1_1263 or NZ_CP059048_1_2260.
- GDP + H+ + D-Mannose 1-phosphate => GDP-D-mannose + Phosphate in the cytosol. Mannose-1-phosphate guanylyltransferase (GDP) (EC 2.7.7.22), no gene assigned.
- H2O + Two linked disacharide pentapeptide and tripeptide murein units (uncrosslinked, middle of chain) => D-Alanine + Two linked disacharide tetrapeptide and tripeptide murein units (uncrosslinked, middle of chain) in the extracellular space. Murein D,D-carboxypeptidase (murein5p3p) (periplasm) (EC 3.4.16.4), encoded by NZ_CP059048_1_2297.
- H2O + 1D-myo-Inositol 1-phosphate => Myo-Inositol + Phosphate in the cytosol. Myo-inositol 1-phosphatase (EC 3.1.3.25), encoded by NZ_CP059048_1_427.
- Acetyl-CoA + Undecaprenyl diphosphate galactose-rhamnose-mannose-abequose => CoA + Undecaprenyl diphosphate galactose-rhamnose-mannose-abequose-acetyl in the cytosol. O-antigen Acetyl-Transferase, no gene assigned.
- H2O + Undecaprenyl diphosphate => H+ + Phosphate + Undecaprenyl phosphate in the cytosol. Undecaprenyl-diphosphatase, encoded by NZ_CP059048_1_2229.
- Undecaprenyl phosphate + Uridine 5''-diphospho-{beta}-4-deoxy-4-amino-L-arabinose => Undecaprenyl phosphate-4-amino-4-deoxy-L-arabinose + UDP in the cytosol. Undecaprenyl phosphate 4-amino-4-deoxy L-arabinose synthase, encoded by NZ_CP059048_1_164.